Miscellaneous in Streptococcus gallolyticus UCN34
Subsystem of AGORA2 Streptococcus gallolyticus UCN34, a genome-scale metabolic model of Streptococcus gallolyticus UCN34, version 2.01. It holds 11 reactions and 16 genes.

reaction | equation | compartment | EC | gene rule | PMID
Amide hydrolase | Amide + H2O ⇌ R total + Ammonium | cytosol | - | GALLO_RS04380 or bsh | -
D-Glyceraldehyde 3-phosphate phosphatase | L-arginine + Glyceraldehyde 3-phosphate ⇌ H+ + L-N2-(2-Carboxyethyl)arginine + phosphate | cytosol | - | WP_012961764.1 or GALLO_RS04155 or GALLO_RS04275 or WP_012961751.1 | -
Carboxylic Acid Dissociation | CO2 + H2O ⇌ H+ + Bicarbonate | cytosol | 4.2.1.1 | GALLO_RS10695 or (FOC63_RS05895 or FOC63_RS03105) | -
S-Adenosyl-L-Methionine:tRNA Guanine N7-Methyltransferase; | tRNA-Containing-N7-Methylguanine + S-Adenosyl-L-homocysteine + H+ ⇌ tRNA-Guanine + S-Adenosyl-L-methionine | cytosol | 2.1.1.33 | WP_012961374.1 | -
alcohol:NAD+ oxidoreductase | 2-Hydroxymethylnaphthalene + NAD+ ⇌ 2-Naphthaldehyde + H+ + NADH | cytosol | - | WP_012961646.1 or GALLO_RS09925 or GALLO_RS01270 or WP_012962597.1 | -
alcohol:NAD+ oxidoreductase | 1-Hydroxymethylnaphthalene + NAD+ ⇌ 1-Naphthaldehyde + H+ + NADH | cytosol | - | WP_012961646.1 or WP_012962597.1 or GALLO_RS01270 or GALLO_RS09925 | -
primary_alcohol:NAD+ oxidoreductase | Primary alcohol + NAD+ ⇌ Aldehyde + H+ + NADH | cytosol | - | WP_012962597.1 or GALLO_RS09925 or GALLO_RS01270 or WP_012961646.1 | -
[Acetyl-CoA carboxylase] phosphate phosphohydrolase | [Acetyl-CoA carboxylase] phosphate + H2O ⇌ [Acetyl-CoA carboxylase] + H+ + phosphate | cytosol | - | WP_012961321.1 | -
Secondary_alcohol:NAD+ oxidoreductase | Secondary alcohol + NAD+ ⇌ H+ + Ketone + NADH | cytosol | - | GALLO_RS01270 or GALLO_RS09925 or WP_012962597.1 or WP_012961646.1 | -
CTP:D-Tagatose 6-Phosphate 1-Phosphotransferase | D-tagatofuranose 6-phosphate(2-) + CTP ⇌ D-tagatofuranose 1,6-bisphosphate(4-) + CDP + H+ | cytosol | - | GALLO_RS02905 | -
ITP:D-Tagatose 6-Phosphate 1-Phosphotransferase | D-tagatofuranose 6-phosphate(2-) + ITP(3-) ⇌ D-tagatofuranose 1,6-bisphosphate(4-) + H+ + IDP(3-) | cytosol | - | GALLO_RS02905 | -

Genes: GALLO_RS04380, bsh, WP_012961764.1, GALLO_RS04155, GALLO_RS04275, WP_012961751.1, GALLO_RS10695, FOC63_RS05895, FOC63_RS03105, WP_012961374.1, WP_012961646.1, GALLO_RS09925, GALLO_RS01270, WP_012962597.1, WP_012961321.1, GALLO_RS02905